One subsystem of AGORA2 Escherichia coli O104 H4 str Ec11 9450, a genome-scale metabolic model of Escherichia coli O104 H4 str Ec11 9450, version 2.01: 3 reactions and 4 genes.

1. 2-Isopentenyl-diphosphate:ATP delta2-isopentenyltransferase
   ATP + Dimethylallyl diphosphate + H+ ⇌ Isopentenyladenosine-5-triphosphate + Diphosphate  (cytosol)
   Genes: WP_000259029.1 or WP_000764731.1 or MO3_RS14025

2. O-Acetyl-L-serine acetate-lyase (adding N6-substituted adenine)
   O-Acetyl-L-serine + trans-Zeatin ⇌ Acetate + H+ + Lupinate  (cytosol)
   Genes: WP_001082240.1

3. 2-Isopentenyl-diphosphate:ADP delta2-isopentenyltransferase
   ADP + Dimethylallyl diphosphate + H+ ⇌ Isopnetenyladenosine-5-diphosphate + Diphosphate  (cytosol)
   Genes: MO3_RS14025 or WP_000259029.1 or WP_000764731.1

Subsystem: Zeatin biosynthesis